DNA replication - Brevundimonas sp. M20
KEGG pathway breu03030
Organism: Brevundimonas sp. M20 (Prokaryotes > Bacteria > Alphaproteobacteria > Brevundimonas)
Projected from a reference pathway through KEGG orthologs, so not all of it need apply to this organism.
Only part of this genome's gene assignments is listed here.
Class: Genetic Information Processing > Replication and repair

Genes
* ligA (FKQ52_09600): DNA ligase (NAD+) [K01972; EC 6.5.1.2]
* FKQ52_06185: replicative DNA helicase [K02314; EC 5.6.2.3]
* polA (FKQ52_00610): DNA polymerase I [K02335; EC 2.7.7.7]
* dnaE (FKQ52_07740): DNA polymerase III subunit alpha [K02337; EC 2.7.7.7]
* dnaQ (FKQ52_00260): DNA polymerase III subunit epsilon [K02342; EC 2.7.7.7]
* ssb (FKQ52_04405): single-strand DNA-binding protein [K03111]
* rnhA (FKQ52_09890): ribonuclease HI [K03469; EC 3.1.26.4]
